One subsystem of SRR9275369.asm1 (Gibbons-Lab/2021_microbiome_course_data), a genome-scale metabolic model of an organism or community that the file does not name: 16 reactions and 19 genes.
The model file names no subsystems; reactions are grouped by the subsystem or pathway that their identifiers have in BiGG, VMH, KEGG or MetaCyc, so a group may be only a fragment of its pathway.

- L-Aspartate + ATP ⇌ 4-Phospho-L-aspartate + ADP in the cytosol. Aspartate kinase (EC 2.7.2.4), encoded by k141_0_177 or k141_21_42.
- L-Aspartate 4-semialdehyde + NADP+ + Phosphate ⇌ 4-Phospho-L-aspartate + H+ + NADPH in the cytosol. Aspartate-semialdehyde dehydrogenase (EC 1.2.1.11), encoded by k141_0_179.
- L-Allo-threonine + NADP+ ⇌ L-2-Amino-3-oxobutanoate + H+ + NADPH in the cytosol. L-allo-threonine dehydrogenase (EC 1.1.1.381), no gene assigned.
- L-Homoserine + NADP+ ⇌ L-Aspartate 4-semialdehyde + H+ + NADPH in the cytosol. Homoserine dehydrogenase (NADPH) (EC 1.1.1.3), encoded by k141_0_177 or k141_54_82.
- L-Aspartate 4-semialdehyde + Pyruvate → 2,3-Dihydrodipicolinate + 2 H2O + H+ in the cytosol. Dihydrodipicolinate synthase, encoded by k141_26_8.
- 2,3-Dihydrodipicolinate + H+ + NADPH → NADP+ + 2,3,4,5-Tetrahydrodipicolinate in the cytosol. Dihydrodipicolinate reductase (NADPH) (EC 1.3.1.26), encoded by k141_26_14.
- H2O + Succinyl-CoA + 2,3,4,5-Tetrahydrodipicolinate → CoA + N-Succinyl-2-L-amino-6-oxoheptanedioate in the cytosol. Tetrahydrodipicolinate succinylase (EC 2.3.1.117), encoded by k141_51_208.
- 2-Oxoglutarate + N-Succinyl-LL-2,6-diaminoheptanedioate ⇌ L-Glutamate + N-Succinyl-2-L-amino-6-oxoheptanedioate in the cytosol. Succinyldiaminopimelate transaminase (EC 2.6.1.17), encoded by k141_39_25 or k141_42_12 or k141_48_148 or k141_51_44.
- ATP + L-Homoserine → ADP + H+ + O-Phospho-L-homoserine in the cytosol. Homoserine kinase (EC 2.7.1.39), encoded by k141_54_83.
- H2O + O-Phospho-L-homoserine → Phosphate + L-Threonine in the cytosol. Threonine synthase (EC 4.2.3.1), encoded by k141_48_117.
- L-Threonine → Acetaldehyde + Glycine in the cytosol. Threonine aldolase (EC 4.1.2.48, 4.1.2.5), encoded by k141_48_116 or k141_51_271.
- H2O + L-Threonine O-3-phosphate → Phosphate + L-Threonine in the periplasm. Phospho-L-threonine phosphatase (periplasmic) (EC 3.1.3), encoded by k141_61_39.
- H2O + N-Succinyl-LL-2,6-diaminoheptanedioate → LL-2,6-Diaminoheptanedioate + Succinate in the cytosol. Succinyl-diaminopimelate desuccinylase (EC 3.5.1.18), encoded by k141_42_18.
- LL-2,6-Diaminoheptanedioate ⇌ Meso-2,6-Diaminoheptanedioate in the cytosol. Diaminopimelate epimerase (EC 5.1.1.7), encoded by k141_37_6.
- Meso-2,6-Diaminoheptanedioate + H+ → CO2 + L-Lysine in the cytosol. Diaminopimelate decarboxylase (EC 4.1.1.20), encoded by k141_54_81.
- L-Allo-threonine → Acetaldehyde + Glycine in the cytosol. L-allo-Threonine Aldolase, encoded by k141_48_116.

Subsystem: Threonine and Lysine Metabolism